One subsystem of v4.1.2 (Halion1/dFBA-Y.lipo), a genome-scale metabolic model of Yarrowia lipolytica: 25 reactions and 17 genes.

1. 2-aceto-2-hydroxybutanoate synthase, EC 2.2.1.6
   2-oxobutanoate + H+ + pyruvate => (S)-2-acetyl-2-hydroxybutanoate + carbon dioxide  (mitochondrion)
   Genes: YALI0C00253g or (YALI0C09636g and YALI0C00253g)
   Evidence: PMID 8972574
   Note: Reaction included due to orthology and bidirectional BLAST with S. cerevisiae gene, added by getModelFromHomology, manual curated grRules

2. ketol-acid reductoisomerase (2-aceto-2-hydroxybutanoate), EC 1.1.1.86
   (S)-2-acetyl-2-hydroxybutanoate + H+ + NADPH => (2R,3R)-2,3-dihydroxy-3-methylpentanoate + NADP(+)  (mitochondrion)
   Genes: YALI0D03135g
   Evidence: PMID 3027658
   Note: Reaction included due to orthology and bidirectional BLAST with S. cerevisiae gene, added by getModelFromHomology

3. dihydroxy-acid dehydratase (2,3-dihydroxy-3-methylpentanoate), EC 4.2.1.9
   (2R,3R)-2,3-dihydroxy-3-methylpentanoate => (S)-3-methyl-2-oxopentanoate + H2O  (mitochondrion)
   Genes: YALI0C23408g
   Evidence: PMID 14576278
   Note: Reaction included due to orthology and bidirectional BLAST with S. cerevisiae gene, added by getModelFromHomology

4. isoleucine transaminase, EC 2.6.1.42
   2-oxoglutarate + L-isoleucine <=> (S)-3-methyl-2-oxopentanoate + L-glutamate  (mitochondrion)
   Genes: YALI0D01265g
   Evidence: PMID 8798704
   Note: Reaction included due to orthology and bidirectional BLAST with S. cerevisiae gene, added by getModelFromHomology

5. leucine transaminase, EC 2.6.1.42
   2-oxoglutarate + L-leucine <=> 4-methyl-2-oxopentanoate + L-glutamate  (mitochondrion)
   Genes: YALI0D01265g
   Evidence: PMID 8798704
   Note: Reaction included due to orthology and bidirectional BLAST with S. cerevisiae gene, added by getModelFromHomology

6. valine transaminase, mitochondiral, EC 2.6.1.42
   2-oxoglutarate + L-valine <=> 3-methyl-2-oxobutanoate + L-glutamate  (mitochondrion)
   Genes: YALI0D01265g
   Evidence: PMID 9748245
   Note: Reaction included due to orthology and bidirectional BLAST with S. cerevisiae gene, added by getModelFromHomology

7. 3-methyl-2-oxobutanoate hydroxymethyltransferase, EC 2.1.2.11
   3-methyl-2-oxobutanoate + 5,10-methylenetetrahydrofolate + H2O => 2-dehydropantoate + THF  (mitochondrion)
   Genes: YALI0B18898g
   Note: Reaction included due to orthology and bidirectional BLAST with S. cerevisiae gene, added by getModelFromHomology

8. 2-dehydropantoate 2-reductase, EC 1.1.1.169
   H+ + NADPH + 2-dehydropantoate => (R)-pantoate + NADP(+)  (cytoplasm)
   Genes: YALI0F20900g
   Note: Reaction curated in iYali4.0

9. pantothenate synthase, EC 6.3.2.1
   (R)-pantoate + ATP + beta-alanine => (R)-pantothenate + AMP + diphosphate + H+  (cytoplasm)
   Genes: YALI0B06006g
   Note: Reaction included due to orthology and bidirectional BLAST with S. cerevisiae gene, added by getModelFromHomology

10. pantothenate kinase, EC 2.7.1.33
   (R)-pantothenate + ATP => (R)-4'-phosphopantothenic acid + ADP + H+  (cytoplasm)
   Genes: YALI0D25476g
   Note: Reaction included due to orthology and bidirectional BLAST with S. cerevisiae gene, added by getModelFromHomology

11. phosphopantothenate-cysteine ligase, EC 6.3.2.5
   (R)-4'-phosphopantothenic acid + CTP + L-cysteine => CMP + diphosphate + H+ + N-[(R)-4-phosphonopantothenoyl]-L-cysteine  (cytoplasm)
   Genes: YALI0C06996g
   Note: Reaction included due to bidirectional BLAST with S. cerevisiae gene, added by getModelFromHomology

12. phosphopantothenoylcysteine decarboxylase, EC 4.1.1.36
   H+ + N-[(R)-4-phosphonopantothenoyl]-L-cysteine => carbon dioxide + pantetheine 4'-phosphate  (cytoplasm)
   Genes: (YALI0E06413g and YALI0C06281g) or YALI0E06413g
   Note: Reaction included due to orthology and bidirectional BLAST with S. cerevisiae gene, added by getModelFromHomology, manual curated grRules

13. pantetheine-phosphate adenylyltransferase, EC 2.7.7.3
   ATP + H+ + pantetheine 4'-phosphate => 3'-dephospho-CoA + diphosphate  (cytoplasm)
   Genes: YALI0D19426g
   Evidence: PMID 19266201
   Note: Reaction included due to orthology with S. cerevisiae gene, added by getModelFromHomology

14. 2-oxo-4-methyl-3-carboxypentanoate decarboxylation, EC 2.6.1.42
   (2S)-2-isopropyl-3-oxosuccinate + H+ => 4-methyl-2-oxopentanoate + carbon dioxide  (cytoplasm)
   Genes: YALI0F19910g
   Note: Reaction included due to orthology and bidirectional BLAST with S. cerevisiae gene, added by getModelFromHomology

15. leucine transaminase, EC 2.6.1.42
   2-oxoglutarate + L-leucine <=> 4-methyl-2-oxopentanoate + L-glutamate  (cytoplasm)
   Genes: YALI0F19910g
   Evidence: PMID 9748245
   Note: Reaction included due to orthology and bidirectional BLAST with S. cerevisiae gene, added by getModelFromHomology

16. isoleucine transaminase, EC 2.6.1.42
   2-oxoglutarate + L-isoleucine <=> (S)-3-methyl-2-oxopentanoate + L-glutamate  (cytoplasm)
   Genes: YALI0F19910g
   Evidence: PMID 8798704
   Note: Reaction included due to orthology and bidirectional BLAST with S. cerevisiae gene, added by getModelFromHomology

17. valine transaminase, EC 2.6.1.42
   2-oxoglutarate + L-valine <=> 3-methyl-2-oxobutanoate + L-glutamate  (cytoplasm)
   Genes: YALI0F19910g
   Evidence: PMID 9748245
   Note: Reaction included due to orthology and bidirectional BLAST with S. cerevisiae gene, added by getModelFromHomology

18. 2-oxo-4-methyl-3-carboxypentanoate decarboxylation, EC 2.6.1.42
   (2S)-2-isopropyl-3-oxosuccinate + H+ => 4-methyl-2-oxopentanoate + carbon dioxide  (mitochondrion)
   Genes: YALI0D01265g
   Note: Reaction included due to orthology and bidirectional BLAST with S. cerevisiae gene, added by getModelFromHomology

19. acetolactate synthase, EC 2.2.1.6
   H+ + 2 pyruvate => 2-acetyllactic acid + carbon dioxide  (mitochondrion)
   Genes: YALI0C00253g or (YALI0C09636g and YALI0C00253g)
   Evidence: PMID 8972574
   Note: Reaction included due to orthology and bidirectional BLAST with S. cerevisiae gene, added by getModelFromHomology, manual curated grRules

20. acetohydroxy acid isomeroreductase, EC 1.1.1.86
   2-acetyllactic acid + H+ + NADPH => (R)-2,3-dihydroxy-3-methylbutanoate + NADP(+)  (mitochondrion)
   Genes: YALI0D03135g
   Evidence: PMID 8972574
   Note: Reaction included due to orthology and bidirectional BLAST with S. cerevisiae gene, added by getModelFromHomology

21. dihydroxy-acid dehydratase (2,3-dihydroxy-3-methylbutanoate), EC 4.2.1.9
   (R)-2,3-dihydroxy-3-methylbutanoate => 3-methyl-2-oxobutanoate + H2O  (mitochondrion)
   Genes: YALI0C23408g
   Evidence: PMID 14576278
   Note: Reaction included due to orthology and bidirectional BLAST with S. cerevisiae gene, added by getModelFromHomology

22. dephospho-CoA kinase, EC 2.7.1.24
   3'-dephospho-CoA + ATP => ADP + coenzyme A + H+  (mitochondrion)
   Genes: YALI0F09625g
   Note: Reaction included due to orthology and bidirectional BLAST with S. cerevisiae gene, added by getModelFromHomology

23. L-aminoadipate-semialdehyde dehydrogenase (NADPH), EC 1.2.1.31, 1.2.1.95, 2.7.8.7
   ATP + H+ + L-2-aminoadipate + NADPH => AMP + diphosphate + L-allysine + NADP(+)  (cytoplasm)
   Genes: YALI0E06457g and YALI0E09306g
   Evidence: PMID 3928261
   Note: Reaction included due to orthology with S. cerevisiae gene, added by getModelFromHomology

24. ATP:pantothenate 4'-phosphotransferase, EC 2.7.1.33
   ATP + pantetheine => ADP + H+ + pantetheine 4'-phosphate  (cytoplasm)
   Genes: YALI0D25476g
   Note: Reaction curated by previous model reconstruction (iNL895, iYL619_PCP, etc.)

25. ATP:pantothenate 4'-phosphotransferase, EC 2.7.1.33
   ATP + N-pantothenoylcysteine => ADP + H+ + N-[(R)-4-phosphonopantothenoyl]-L-cysteine  (cytoplasm)
   Genes: YALI0D25476g
   Note: Reaction curated by previous model reconstruction (iNL895, iYL619_PCP, etc.)

Subsystem: Pantothenate and CoA biosynthesis